De Novo Triacylglycerol Biosynthesis TG(i-20:0/12:0/10:0) (PW165472)

Organism: Bos taurus
Category: Metabolic
Propagated by homology from PW040770

Summary
A triglyceride (TG, triacylglycerol, TAG, or triacylglyceride) is an ester derived from glycerol and three fatty acids. Triglycerides are the main constituents of body fat in humans and other animals, as well as vegetable fat. They are also present in the blood to enable the bidirectional transference of adipose fat and blood glucose from the liver, and are a major component of human skin oils. (Wikipedia) De novo biosynthesis of triglycerides is also known as the phosphatidic acid pathway, and it is mainly associated with the liver and adipose tissue. All membrane-localized enzymes are coloured dark green in the image. First, dihydroxyacetone phosphate (or glycerone phosphate) from glycolysis is used by the cytosolic enzyme glycerol-3-phosphate dehydrogenase [NAD(+)] to synthesize sn-glycerol 3-phosphate. Second, the mitochondrial outer membrane enzyme glycerol-3-phosphate acyltransferase esterifies an acyl-group to the sn-1 position of sn-glycerol 3-phosphate to form 1-acyl-sn-glycerol 3-phosphate (lysophosphatidic acid or LPA). The next three steps are localized to the endoplasmic reticulum membrane. The enzyme 1-acyl-sn-glycerol-3-phosphate acyltransferase converts LPA into phosphatidic acid (1,2-diacyl-sn-glycerol 3-phosphate) by esterifying an acyl-group to the sn-2 position of the glycerol backbone. Next, magnesium-dependent phosphatidate phosphatase catalyzes the conversion of phosphatidic acid into diacylglycerol. Last, the enzyme diacylglycerol O-acyltransferase synthesizes triacylglycerol from diacylglycerol and a fatty acyl-CoA.

Proteins
Glycerol-3-phosphate dehydrogenase [NAD(+)], cytoplasmic (GPD1, Q5EA88)

Metabolites
Coenzyme A; Decanoyl-CoA; DG(i-20:0/12:0/0:0); Dihydroxyacetone phosphate; Glycerol 3-phosphate; Hydrogen Ion; Isoeicosanoyl-CoA; Lauroyl-CoA; LysoPA(i-20:0/0:0); NAD; NADH; PA(i-20:0/12:0); Phosphate; TG(i-20:0/12:0/10:0); Water

Reactions among these elements
1. Dihydroxyacetone phosphate + NADH => Glycerol 3-phosphate + NAD; enzyme: Glycerol-3-phosphate dehydrogenase [NAD(+)], cytoplasmic (GPD1)
2. Isoeicosanoyl-CoA + Glycerol 3-phosphate => Coenzyme A + LysoPA(i-20:0/0:0); enzyme: Glycerol-3-phosphate acyltransferase (GNPAT)
3. LysoPA(i-20:0/0:0) + Lauroyl-CoA => Coenzyme A + PA(i-20:0/12:0); enzyme: 1-Acyl-sn-glycerol-3-phosphate acyltransferase (AGPAT1)
4. PA(i-20:0/12:0) + Water => DG(i-20:0/12:0/0:0) + Phosphate; enzyme: Phosphatidate phosphatase
5. DG(i-20:0/12:0/0:0) + Decanoyl-CoA => TG(i-20:0/12:0/10:0) + Coenzyme A; enzyme: Diacylglycerol O-acyltransferase